One subsystem of 2702.512 (emmamglass/bacterialvaginosis_interactions), a genome-scale metabolic model of Gardnerella vaginalis: 4 reactions and 4 genes.
The model file names no subsystems; reactions are grouped by the subsystem or pathway that their identifiers have in BiGG, VMH, KEGG or MetaCyc, so a group may be only a fragment of its pathway.
The model names genes by KEGG entries, such as gva:HMPREF0424_0607. These are probably homologs, not this organism's own genes.

- NTP + Pyruvate ⇌ NDP + Phosphoenolpyruvate + H+ in the cytosol. NTP:pyruvate O2-phosphotransferase (EC 2.7.1.40), encoded by gva:HMPREF0424_0607.
- Phosphoenolpyruvate + H2O + CO2 ⇌ Oxaloacetate + Phosphate + H+ in the cytosol. Phosphoenolpyruvate Carboxylase (EC 4.1.1.31), encoded by gva:HMPREF0424_0018.
- CoA + Pyruvate ⇌ Acetyl-CoA + Formate in the cytosol. Pyruvate Formate Lyase (EC 2.3.1.54), encoded by gva:HMPREF0424_0886.
- (R)-S-Lactoylglutathione + H2O ⇌ GSH + D-Lactate + H+ in the cytosol. Glyoxalase Ii (EC 3.1.2.6), encoded by hde:HDEF_2129.

Subsystem: Pyruvate metabolism